One subsystem of EMBL GEMs Kluyvera cryocrescens NBRC 102467, a genome-scale metabolic model of Kluyvera cryocrescens NBRC 102467: 4 reactions and 16 genes.
The model file names no subsystems; reactions are grouped by the subsystem or pathway that their identifiers have in BiGG, VMH, KEGG or MetaCyc, so a group may be only a fragment of its pathway.

1. L-arginine transport via ABC system, EC 3.6.3.21
   ATP [cytosol] + H2O [cytosol] + L-Arginine [extracellular space] => ADP [cytosol] + L-Arginine [cytosol] + H+ [cytosol] + Phosphate [cytosol]
   Genes: (KCR01S_RS03815 and KCR01S_RS03820 and KCR01S_RS03825) or (KCR01S_RS16770 and hisP and KCR01S_RS16775 and argT) or (artJ and artM and artQ and artP)

2. L-lysine transport via ABC system, EC 3.6.3.21
   ATP [cytosol] + H2O [cytosol] + L-Lysine [extracellular space] => ADP [cytosol] + H+ [cytosol] + L-Lysine [cytosol] + Phosphate [cytosol]
   Genes: KCR01S_RS16770 and hisP and KCR01S_RS16775 and argT

3. Raffinose transport via ABC system (import)
   ATP [cytosol] + H2O [cytosol] + Raffinose [extracellular space] => ADP [cytosol] + H+ [cytosol] + Phosphate [cytosol] + Raffinose [cytosol]

4. L-threonine transport via ABC system
   ATP [cytosol] + H2O [cytosol] + L-Threonine [extracellular space] => ADP [cytosol] + H+ [cytosol] + Phosphate [cytosol] + L-Threonine [cytosol]
   Genes: livG and WP_052282875.1 and livM and livH and WP_061282655.1

Subsystem: ATP-driven transport